pairedModel_5D01_Kbase.sbml_I3M17_Kbase (ashi198/FBA_analysis): Reactions with no subsystem (part 9 of 13)
Organism: an organism or community that the file does not name
2043 reactions.

1232. L Aspartate 4 semialdehyde hydro lyase adding pyruvate and cyclizing
   Pyruvate + L Aspartate4 semialdehyde → H plus + 2 H2O + Dihydrodipicolinate  (cytosol_0)
   Note: PROTEIN_ASSOCIATION:(I3M17.fsa_assembly.RAST.CDS.420 or I3M17.fsa_assembly.RAST.CDS.4131)

1233. ITP cytidine 5 phosphotransferase
   Cytidine + ITP ⇌ H plus + CMP + IDP  (cytosol_0)
   Note: PROTEIN_ASSOCIATION:I3M17.fsa_assembly.RAST.CDS.4935

1234. myo Inositol NAD plus 2 oxidoreductase
   NAD + L Inositol ⇌ H plus + NADH + 2 Inosose  (cytosol_0)
   Note: PROTEIN_ASSOCIATION:((I3M17.fsa_assembly.RAST.CDS.1306 or I3M17.fsa_assembly.RAST.CDS.41 or I3M17.fsa_assembly.RAST.CDS.890 or I3M17.fsa_assembly.RAST.CDS.1025 or I3M17.fsa_assembly.RAST.CDS.1187 or I3M17.fsa_assembly.RAST.CDS.3638 or I3M17.fsa_assembly.RAST.CDS.4021 or I3M17.fsa_assembly.RAST.CDS.5142 or I3M17.fsa_assembly.RAST.CDS.3986 or I3M17.fsa_assembly.RAST.CDS.334 or I3M17.fsa_assembly.RAST.CDS.3850 or I3M17.fsa_assembly.RAST.CDS.59 or I3M17.fsa_assembly.RAST.CDS.980 or I3M17.fsa_assembly.RAST.CDS.3924 or I3M17.fsa_assembly.RAST.CDS.1942 or I3M17.fsa_assembly.RAST.CDS.4542) or I3M17.fs

1235. Phospholipase A1 phosphatidate n C18 0 periplasm
   H2O + 1 2 dioctadecanoyl sn glycerol 3 phosphate ⇌ H plus + ocdca + 2 octadecanoyl sn glycerol 3 phosphate  (cytosol_0)
   Note: PROTEIN_ASSOCIATION:I3M17.fsa_assembly.RAST.CDS.254

1236. 10 methyl trans undec 2 enoyl ACP NAD plus oxidoreductase A specific
   H plus + NADH + 10 methyl trans undec 2 enoyl ACP → NAD + 10 methyl undecanoyl ACP  (cytosol_0)
   Note: PROTEIN_ASSOCIATION:I3M17.fsa_assembly.RAST.CDS.4736

1237. 6 methyl trans hept 2 enoyl ACP NAD plus oxidoreductase A specific
   H plus + NADH + 6 methyl trans hept 2 enoyl ACP → NAD + 6 methyl heptanoyl ACP  (cytosol_0)
   Note: PROTEIN_ASSOCIATION:I3M17.fsa_assembly.RAST.CDS.4736

1238. S Adenosyl L methionine uroporphyrin III C methyltransferase
   NAD + Precorrin 2 ⇌ 2 H plus + NADH + Sirohydrochlorin  (cytosol_0)
   Note: PROTEIN_ASSOCIATION:I3M17.fsa_assembly.RAST.CDS.2175

1239. Guanylate kinase
   H plus + dATP + GMP ⇌ GDP + dADP  (cytosol_0)
   Note: PROTEIN_ASSOCIATION:I3M17.fsa_assembly.RAST.CDS.2985

1240. dATP cytidine 5 phosphotransferase
   Cytidine + dATP ⇌ H plus + CMP + dADP  (cytosol_0)
   Note: PROTEIN_ASSOCIATION:I3M17.fsa_assembly.RAST.CDS.4935

1241. 2 3 Dihydroxy 3 methylpentanoate NADP plus oxidoreductase isomerizing
   NADP + 2 3 Dihydroxy 3 methylvalerate ⇌ H plus + NADPH + R 3 Hydroxy 3 methyl 2 oxopentanoate  (cytosol_0)
   Note: PROTEIN_ASSOCIATION:I3M17.fsa_assembly.RAST.CDS.4742

1242. isohexadecanoyl phosphatidylserine decarboxylase
   2 H plus + Diisohexadecanoylphosphatidylserine → CO2 + Diisohexadecanoylphosphatidylethanolamine  (cytosol_0)
   Note: PROTEIN_ASSOCIATION:I3M17.fsa_assembly.RAST.CDS.4776

1243. Shikimate NADP plus 3 oxidoreductase
   NADP + Shikimate ⇌ H plus + NADPH + 3 Dehydroshikimate  (cytosol_0)
   Note: PROTEIN_ASSOCIATION:I3M17.fsa_assembly.RAST.CDS.4812

1244. Decanoyl acyl carrier protein malonyl CoA C acyltransferasedecarboxylating oxoacyl and enoyl reducing
   2 H plus + NADH + 2E Decenoyl acp → NAD + Decanoyl ACP  (cytosol_0)
   Note: PROTEIN_ASSOCIATION:I3M17.fsa_assembly.RAST.CDS.4736

1245. Decanoyl acyl carrier protein malonyl acyl carrier protein C acyltransferase decarboxylating
   Malonyl acyl carrierprotein + Decanoyl ACP → CO2 + ACP + 3 oxododecanoyl acp  (cytosol_0)
   Note: PROTEIN_ASSOCIATION:(I3M17.fsa_assembly.RAST.CDS.722 or I3M17.fsa_assembly.RAST.CDS.4843)

1246. 3R 3 Hydroxydodecanoyl acyl carrier protein NADP plus oxidoreductase
   NADP + D 3 Hydroxydodecanoyl acp ⇌ NADPH + 3 oxododecanoyl acp  (cytosol_0)
   Note: PROTEIN_ASSOCIATION:I3M17.fsa_assembly.RAST.CDS.1653

1247. acetyl CoA acyl carrier protein S acetyltransferase
   Acetyl CoA + ACP ⇌ CoA + Acetyl ACP  (cytosol_0)
   Note: PROTEIN_ASSOCIATION:I3M17.fsa_assembly.RAST.CDS.723

1248. Acyl acyl carrier protein malonyl acyl carrier protein C acyltransferase decarboxylating
   Malonyl acyl carrierprotein + Acetyl ACP → CO2 + ACP + Acetoacetyl ACP  (cytosol_0)
   Note: PROTEIN_ASSOCIATION:(I3M17.fsa_assembly.RAST.CDS.4843 or I3M17.fsa_assembly.RAST.CDS.722)

1249. 3R 3 Hydroxybutanoyl acyl carrier protein NADP plus oxidoreductase
   NADP + R 3 Hydroxybutanoyl acyl carrier protein ⇌ NADPH + Acetoacetyl ACP  (cytosol_0)
   Note: PROTEIN_ASSOCIATION:I3M17.fsa_assembly.RAST.CDS.1653

1250. acyl acyl carrier protein synthetase n C14 1
   ATP + ACP + tetradecenoate → PPi + 2 H plus + AMP + Tetradecenoyl ACP  (cytosol_0)
   Note: PROTEIN_ASSOCIATION:I3M17.fsa_assembly.RAST.CDS.723

1251. D Glycerate NADP plus 2 oxidoreductase
   NADP + Glycerate ⇌ H plus + NADPH + Hydroxypyruvate  (cytosol_0)
   Note: PROTEIN_ASSOCIATION:I3M17.fsa_assembly.RAST.CDS.4305

1252. N 5 Phospho D ribosylformimino 5 amino 1 5 phospho D ribosyl 4 imidazolecarboxamide ketol isomerase
   H plus + phosphoribosylformiminoaicar phosphate ⇌ phosphoribulosylformimino AICAR phosphate  (cytosol_0)
   Note: PROTEIN_ASSOCIATION:I3M17.fsa_assembly.RAST.CDS.5183

1253. R04558
   L Glutamine + phosphoribulosylformimino AICAR phosphate → 2 H plus + L Glutamate + D erythro imidazol glycerol phosphate + AICAR  (cytosol_0)
   Note: PROTEIN_ASSOCIATION:(I3M17.fsa_assembly.RAST.CDS.5182 or I3M17.fsa_assembly.RAST.CDS.5184)

1254. 10 Formyltetrahydrofolate L glutamate ligase ADP forming
   ATP + L Glutamate + 10 Formyltetrahydrofolate → H plus + ADP + Phosphate + 10 Formyl THF L glutamate  (cytosol_0)
   Note: PROTEIN_ASSOCIATION:(I3M17.fsa_assembly.RAST.CDS.316 and I3M17.fsa_assembly.RAST.CDS.316)

1255. 2 Dehydro 3 deoxy D gluconate NAD plus 5 oxidoreductase
   NAD + 2 keto 3 deoxygluconate ⇌ H plus + NADH + 2 5 Diketo 3 deoxy D gluconate  (cytosol_0)
   Note: PROTEIN_ASSOCIATION:I3M17.fsa_assembly.RAST.CDS.142

1256. L glutamate NAD plus oxidoreductase deaminating
   NAD + H2O + L Glutamate ⇌ H plus + NADH + 2 Oxoglutarate + NH3  (cytosol_0)
   Note: PROTEIN_ASSOCIATION:I3M17.fsa_assembly.RAST.CDS.1922

1257. L Alanine 2 oxoglutarate aminotransferase
   2 Oxoglutarate + L Alanine ⇌ L Glutamate + Pyruvate  (cytosol_0)
   Note: PROTEIN_ASSOCIATION:I3M17.fsa_assembly.RAST.CDS.4295

1258. UTP pyruvate 2 O phosphotransferase
   Pyruvate + UTP → H plus + UDP + Phosphoenolpyruvate  (cytosol_0)
   Note: PROTEIN_ASSOCIATION:I3M17.fsa_assembly.RAST.CDS.725

1259. 2R O phospho 3 sulfolactate sulfo lyase
   Phosphoenolpyruvate + Sulfite → 2R Phosphosulfolactate  (cytosol_0)
   Note: PROTEIN_ASSOCIATION:I3M17.fsa_assembly.RAST.CDS.4810

1260. Phosphoenolpyruvate 3 phosphoshikimate 5 O 1 carboxyvinyl transferase
   Phosphoenolpyruvate + 3 phosphoshikimate ⇌ Phosphate + 5 O 1 Carboxyvinyl 3 phosphoshikimate  (cytosol_0)
   Note: PROTEIN_ASSOCIATION:I3M17.fsa_assembly.RAST.CDS.2913

1261. 5 O 1 Carboxyvinyl 3 phosphoshikimate phosphate lyase chorismate forming
   5 O 1 Carboxyvinyl 3 phosphoshikimate → Phosphate + Chorismate  (cytosol_0)
   Note: PROTEIN_ASSOCIATION:I3M17.fsa_assembly.RAST.CDS.3401

1262. Chorismate pyruvate lyase amino accepting
   L Glutamine + Chorismate → H plus + L Glutamate + Pyruvate + Anthranilate  (cytosol_0)
   Note: PROTEIN_ASSOCIATION:(I3M17.fsa_assembly.RAST.CDS.1551 and (I3M17.fsa_assembly.RAST.CDS.2717 or I3M17.fsa_assembly.RAST.CDS.1552))

1263. CTP pyruvate 2 O phosphotransferase
   CTP + Pyruvate → H plus + CDP + Phosphoenolpyruvate  (cytosol_0)
   Note: PROTEIN_ASSOCIATION:I3M17.fsa_assembly.RAST.CDS.725

1264. Phosphoenolpyruvate D erythrose 4 phosphate C 1 carboxyvinyltransferase phosphate hydrolysing 2 carboxy 2 oxoethyl forming
   Phosphoenolpyruvate + H2O + D Erythrose4 phosphate → Phosphate + DAHP  (cytosol_0)
   Note: PROTEIN_ASSOCIATION:(I3M17.fsa_assembly.RAST.CDS.2915 or I3M17.fsa_assembly.RAST.CDS.1558)

1265. 2 Dehydro 3 deoxy D arabino heptonate 7 phosphate phosphate lyase cyclyzing
   DAHP → Phosphate + 5 Dehydroquinate  (cytosol_0)
   Note: PROTEIN_ASSOCIATION:(I3M17.fsa_assembly.RAST.CDS.2914 or I3M17.fsa_assembly.RAST.CDS.4546)

1266. 3 Dehydroquinate hydro lyase
   5 Dehydroquinate → H2O + 3 Dehydroshikimate  (cytosol_0)
   Note: PROTEIN_ASSOCIATION:I3M17.fsa_assembly.RAST.CDS.2599

1267. dATP pyruvate 2 O phosphotransferase
   Pyruvate + dATP ⇌ H plus + Phosphoenolpyruvate + dADP  (cytosol_0)
   Note: PROTEIN_ASSOCIATION:I3M17.fsa_assembly.RAST.CDS.725

1268. thiosulfate cyanide sulfurtranserase
   H2S2O3 + HCN ⇌ H plus + Sulfite + Thiocyanate  (cytosol_0)
   Note: PROTEIN_ASSOCIATION:I3M17.fsa_assembly.RAST.CDS.1652

1269. L Valine NAD plus oxidoreductasedeaminating
   NAD + H2O + L Valine ⇌ H plus + NADH + 3 Methyl 2 oxobutanoate + NH3  (cytosol_0)
   Note: PROTEIN_ASSOCIATION:I3M17.fsa_assembly.RAST.CDS.3490

1270. N acetylmuramate 6 phosphate hydro lyase N acetyl D glucosamine 6 phosphate forming
   H2O + MurNAc 6 phosphate ⇌ H plus + D Lactate + N Acetyl D glucosamine 6 phosphate  (cytosol_0)
   Note: PROTEIN_ASSOCIATION:(I3M17.fsa_assembly.RAST.CDS.3478 or I3M17.fsa_assembly.RAST.CDS.4854)

1271. Biotinyl 5 AMP apo carboxylase ligase AMP forming
   Biotinyl 5 AMP + Apo carboxylase ⇌ H plus + AMP + Holo carboxylase  (cytosol_0)
   Note: PROTEIN_ASSOCIATION:I3M17.fsa_assembly.RAST.CDS.1870

1272. Ferrocytochrome c oxygen oxidoreductase
   4 H plus + O2 + 4 Cytochrome c2 plus → 2 H2O + 4 Cytochrome c3 plus  (cytosol_0)
   Note: PROTEIN_ASSOCIATION:(I3M17.fsa_assembly.RAST.CDS.4427 or I3M17.fsa_assembly.RAST.CDS.4424 or I3M17.fsa_assembly.RAST.CDS.4428 or I3M17.fsa_assembly.RAST.CDS.4423)

1273. nitric oxide ferricytochrome c oxidoreductase
   H2O + NO + Cytochrome c3 plus ⇌ 2 H plus + Nitrite + Cytochrome c2 plus  (cytosol_0)
   Note: PROTEIN_ASSOCIATION:I3M17.fsa_assembly.RAST.CDS.1042

1274. apolipoprotein N acyltransferase phosphatidylethanolamine periplasm
   applipoprotein + phosphatidylethanolamine dihexadecanoyl ⇌ H plus + Lipoprotein + 2 Acyl sn glycero 3 phosphoethanolamine n C16 0  (cytosol_0)
   Note: PROTEIN_ASSOCIATION:(I3M17.fsa_assembly.RAST.CDS.5351 or I3M17.fsa_assembly.RAST.CDS.5351)

1275. L Tryptophan decarboxy lyase
   H plus + L Tryptophan → CO2 + Tryptamine  (cytosol_0)
   Note: PROTEIN_ASSOCIATION:I3M17.fsa_assembly.RAST.CDS.2335

1276. L arginine carboxy lyase agmatine forming
   H plus + L Arginine → CO2 + Agmatine  (cytosol_0)
   Note: PROTEIN_ASSOCIATION:I3M17.fsa_assembly.RAST.CDS.3715

1277. Agmatine amidinohydrolase
   H2O + Agmatine → Putrescine + Urea  (cytosol_0)
   Note: PROTEIN_ASSOCIATION:I3M17.fsa_assembly.RAST.CDS.1980

1278. Agmatine iminohydrolase
   H2O + Agmatine → NH3 + N Carbamoylputrescine  (cytosol_0)
   Note: PROTEIN_ASSOCIATION:(I3M17.fsa_assembly.RAST.CDS.35 or I3M17.fsa_assembly.RAST.CDS.3066)

1279. N Carbamoylputrescine amidohydrolase
   2 H plus + H2O + N Carbamoylputrescine → CO2 + NH3 + Putrescine  (cytosol_0)
   Note: PROTEIN_ASSOCIATION:I3M17.fsa_assembly.RAST.CDS.36

1280. prephenate hydro lyase decarboxylating phenylpyruvate forming
   H plus + Prephenate → CO2 + H2O + Phenylpyruvate  (cytosol_0)
   Note: PROTEIN_ASSOCIATION:(I3M17.fsa_assembly.RAST.CDS.2912 or I3M17.fsa_assembly.RAST.CDS.2915)

1281. L Phenylalanine 2 oxoglutarate aminotransferase
   2 Oxoglutarate + L Phenylalanine ⇌ L Glutamate + Phenylpyruvate  (cytosol_0)
   Note: PROTEIN_ASSOCIATION:(I3M17.fsa_assembly.RAST.CDS.2911 or I3M17.fsa_assembly.RAST.CDS.1405 or (I3M17.fsa_assembly.RAST.CDS.2911 or I3M17.fsa_assembly.RAST.CDS.1292 or I3M17.fsa_assembly.RAST.CDS.2462 or I3M17.fsa_assembly.RAST.CDS.3572))

1282. acetyl CoA L glutamate N acetyltransferase
   Acetyl CoA + L Glutamate → H plus + CoA + N Acetyl L glutamate  (cytosol_0)
   Note: PROTEIN_ASSOCIATION:(I3M17.fsa_assembly.RAST.CDS.3710 or (I3M17.fsa_assembly.RAST.CDS.1528 or I3M17.fsa_assembly.RAST.CDS.1430 or I3M17.fsa_assembly.RAST.CDS.3438 or I3M17.fsa_assembly.RAST.CDS.2024 or I3M17.fsa_assembly.RAST.CDS.2450 or I3M17.fsa_assembly.RAST.CDS.3853 or I3M17.fsa_assembly.RAST.CDS.4985 or I3M17.fsa_assembly.RAST.CDS.4182 or I3M17.fsa_assembly.RAST.CDS.618 or I3M17.fsa_assembly.RAST.CDS.742 or I3M17.fsa_assembly.RAST.CDS.2500 or I3M17.fsa_assembly.RAST.CDS.954))

1283. apolipoprotein N acyltransferase phosphatidylglycerol periplasm
   applipoprotein + Phosphatidylglycerol dihexadecanoyl ⇌ H plus + Lipoprotein + 2 Acyl sn glycero 3 phosphoglycerol hexadecanoyl  (cytosol_0)
   Note: PROTEIN_ASSOCIATION:(I3M17.fsa_assembly.RAST.CDS.5351 or I3M17.fsa_assembly.RAST.CDS.5351)

1284. Glycerate NADP plus oxidoreductase
   NADP + Glycerate ⇌ H plus + NADPH + Tartronate semialdehyde  (cytosol_0)
   Note: PROTEIN_ASSOCIATION:I3M17.fsa_assembly.RAST.CDS.169

1285. dUTP cytidine 5 phosphotransferase
   Cytidine + dUTP ⇌ H plus + CMP + dUDP  (cytosol_0)
   Note: PROTEIN_ASSOCIATION:I3M17.fsa_assembly.RAST.CDS.4935

1286. Phosphatidylserine decarboxylase n C12 0
   2 H plus + phosphatidylserine didodecanoyl → CO2 + phosphatidylethanolamine didodecanoyl  (cytosol_0)
   Note: PROTEIN_ASSOCIATION:I3M17.fsa_assembly.RAST.CDS.4776

1287. 5 10 Methenyltetrahydrofolate 5 hydrolase decyclizing
   H2O + 5 10 Methenyltetrahydrofolate ⇌ H plus + 10 Formyltetrahydrofolate  (cytosol_0)
   Note: PROTEIN_ASSOCIATION:I3M17.fsa_assembly.RAST.CDS.4892

1288. Butyryl acyl carrier protein malonyl CoA C acyltransferasedecarboxylating oxoacyl and enoyl reducing
   2 H plus + NADH + But 2 enoyl acyl carrier protein → NAD + Butyryl ACP  (cytosol_0)
   Note: PROTEIN_ASSOCIATION:I3M17.fsa_assembly.RAST.CDS.4736

1289. anteisopentadecanoyl phosphatidylserine decarboxylase
   2 H plus + Dianteisopentadecanoylphosphatidylserine → CO2 + Dianteisopentadecanoylphosphatidylethanolamine  (cytosol_0)
   Note: PROTEIN_ASSOCIATION:I3M17.fsa_assembly.RAST.CDS.4776

1290. ATP dGMP phosphotransferase
   H plus + ATP + dGMP ⇌ ADP + dGDP  (cytosol_0)
   Note: PROTEIN_ASSOCIATION:I3M17.fsa_assembly.RAST.CDS.2985

1291. ATP dGDP phosphotransferase
   ATP + dGDP ⇌ ADP + dGTP  (cytosol_0)
   Note: PROTEIN_ASSOCIATION:I3M17.fsa_assembly.RAST.CDS.2529

1292. dGTP uridine 5 phosphotransferase
   Uridine + dGTP ⇌ H plus + UMP + dGDP  (cytosol_0)
   Note: PROTEIN_ASSOCIATION:I3M17.fsa_assembly.RAST.CDS.4935

1293. dTDP 6 deoxy L mannose NADP plus 4 oxidoreductase
   NADP + GDP L rhamnose ⇌ H plus + NADPH + GDP 4 oxo L rhamnose  (cytosol_0)
   Note: PROTEIN_ASSOCIATION:I3M17.fsa_assembly.RAST.CDS.4278

1294. Phosphatidylserine decarboxylase n C16 1
   2 H plus + phosphatidylserine dihexadec 9 enoyl → CO2 + phosphatidylethanolamine dihexadec 9enoyl  (cytosol_0)
   Note: PROTEIN_ASSOCIATION:I3M17.fsa_assembly.RAST.CDS.4776

1295. R08210
   H plus + NADH + 1 Hydroxy 2 methyl 2 butenyl 4 diphosphate → NAD + H2O + DMAPP  (cytosol_0)
   Note: PROTEIN_ASSOCIATION:(I3M17.fsa_assembly.RAST.CDS.4620 or I3M17.fsa_assembly.RAST.CDS.3393)

1296. GPPSYN RXN
   Isopentenyldiphosphate + DMAPP → PPi + H plus + Geranyldiphosphate  (cytosol_0)
   Note: PROTEIN_ASSOCIATION:Unknown

1297. L Kynurenine hydrolase
   H2O + L Kynurenine ⇌ H plus + L Alanine + Anthranilate  (cytosol_0)
   Note: PROTEIN_ASSOCIATION:I3M17.fsa_assembly.RAST.CDS.2544

1298. methionyl aminopeptidase
   H2O + ala L Thr L ⇌ L Alanine + L Threonine  (cytosol_0)
   Note: PROTEIN_ASSOCIATION:(I3M17.fsa_assembly.RAST.CDS.3628 or I3M17.fsa_assembly.RAST.CDS.4394 or I3M17.fsa_assembly.RAST.CDS.2940)

1299. RXN0 6976c
   H2O + Ala Gln ⇌ L Alanine + L Glutamine  (cytosol_0)
   Note: PROTEIN_ASSOCIATION:(I3M17.fsa_assembly.RAST.CDS.2940 or I3M17.fsa_assembly.RAST.CDS.4394 or I3M17.fsa_assembly.RAST.CDS.3628)

1300. UDP N acetylmuramate L alanine ligase ADP forming
   ATP + L Alanine + UDP MurNAc → H plus + ADP + Phosphate + UDP N acetylmuramoyl L alanine  (cytosol_0)
   Note: PROTEIN_ASSOCIATION:I3M17.fsa_assembly.RAST.CDS.2824

1301. aldehyde dehydrogenase glyoxylate NAD
   NAD + H2O + Glyoxalate ⇌ 2 H plus + NADH + Oxalate  (cytosol_0)
   Note: PROTEIN_ASSOCIATION:(I3M17.fsa_assembly.RAST.CDS.3724 or I3M17.fsa_assembly.RAST.CDS.785 or I3M17.fsa_assembly.RAST.CDS.481)

1302. 3R 3 Hydroxydecanoyl acyl carrier protein NADP plus oxidoreductase
   NADP + R 3 Hydroxydecanoyl acyl carrier protein ⇌ H plus + NADPH + 3 oxodecanoyl acp  (cytosol_0)
   Note: PROTEIN_ASSOCIATION:I3M17.fsa_assembly.RAST.CDS.1653

1303. 3 Isopropylmalate NAD plus oxidoreductase
   NAD + 3 Isopropylmalate ⇌ H plus + NADH + 2 isopropyl 3 oxosuccinate  (cytosol_0)
   Note: PROTEIN_ASSOCIATION:I3M17.fsa_assembly.RAST.CDS.4737

1304. Nicotinate nucleotide pyrophosphate phosphoribosyltransferase carboxylating
   H plus + PRPP + Quinolinate → PPi + CO2 + Nicotinate ribonucleotide  (cytosol_0)
   Note: PROTEIN_ASSOCIATION:I3M17.fsa_assembly.RAST.CDS.2259

1305. Nicotinate D ribonucleotide phosphohydrolase
   H2O + Nicotinate ribonucleotide → Phosphate + Nicotinate D ribonucleoside  (cytosol_0)
   Note: PROTEIN_ASSOCIATION:(I3M17.fsa_assembly.RAST.CDS.1838 or (I3M17.fsa_assembly.RAST.CDS.4344 or I3M17.fsa_assembly.RAST.CDS.2837))

1306. Nicotinate D ribonucleoside orthophosphate ribosyltransferase
   Phosphate + Nicotinate D ribonucleoside ⇌ H plus + Ribose 1 phosphate + Niacin  (cytosol_0)
   Note: PROTEIN_ASSOCIATION:(I3M17.fsa_assembly.RAST.CDS.2829 or I3M17.fsa_assembly.RAST.CDS.3408)

1307. Lactaldehyde NAD plus oxidoreductase
   NAD + D Lactaldehyde ⇌ H plus + NADH + 2 Oxopropanal  (cytosol_0)
   Note: PROTEIN_ASSOCIATION:(I3M17.fsa_assembly.RAST.CDS.4305 or I3M17.fsa_assembly.RAST.CDS.4305)

1308. L phenylalanine carboxy lyase phenylethylamine forming
   H plus + L Phenylalanine → CO2 + Phenethylamine  (cytosol_0)
   Note: PROTEIN_ASSOCIATION:I3M17.fsa_assembly.RAST.CDS.2335

1309. sn Glycerol 3 phosphate NAD plus 2 oxidoreductase
   NAD + Glycerol 3 phosphate ⇌ H plus + NADH + Glycerone phosphate  (cytosol_0)
   Note: PROTEIN_ASSOCIATION:I3M17.fsa_assembly.RAST.CDS.2812

1310. L Proline NADP plus 5 oxidoreductase
   NADP + L Proline ⇌ 2 H plus + NADPH + 1 Pyrroline 5 carboxylate  (cytosol_0)
   Note: PROTEIN_ASSOCIATION:I3M17.fsa_assembly.RAST.CDS.1894

1311. L Isoleucine NAD plus oxidoreductasedeaminating
   NAD + H2O + L Isoleucine ⇌ H plus + NADH + NH3 + 3MOP  (cytosol_0)
   Note: PROTEIN_ASSOCIATION:I3M17.fsa_assembly.RAST.CDS.3490

1312. 5 6 7 8 tetrahydrobiopterin NAD plus oxidoreductase
   H plus + NADH + Dihydrobiopterin ⇌ NAD + Tetrahydrobiopterin  (cytosol_0)
   Note: PROTEIN_ASSOCIATION:(I3M17.fsa_assembly.RAST.CDS.2394 or I3M17.fsa_assembly.RAST.CDS.11 or I3M17.fsa_assembly.RAST.CDS.3198)

1313. L Phenylalanine tetrahydrobiopterin oxygen oxidoreductase 4 hydroxylating
   L Phenylalanine + O2 + Tetrahydrobiopterin → H2O + L Tyrosine + Dihydrobiopterin  (cytosol_0)
   Note: PROTEIN_ASSOCIATION:I3M17.fsa_assembly.RAST.CDS.1563

1314. Gly Try aminopeptidase
   H2O + Gly Tyr ⇌ Glycine + L Tyrosine  (cytosol_0)
   Note: PROTEIN_ASSOCIATION:(I3M17.fsa_assembly.RAST.CDS.3628 or I3M17.fsa_assembly.RAST.CDS.4394 or I3M17.fsa_assembly.RAST.CDS.2940)

1315. RXN0 6983c
   H2O + Gly Gln ⇌ Glycine + L Glutamine  (cytosol_0)
   Note: PROTEIN_ASSOCIATION:(I3M17.fsa_assembly.RAST.CDS.3628 or I3M17.fsa_assembly.RAST.CDS.4394 or I3M17.fsa_assembly.RAST.CDS.2940)

1316. Gly Cys aminopeptidase
   H2O + Gly Cys ⇌ Glycine + L Cysteine  (cytosol_0)
   Note: PROTEIN_ASSOCIATION:(I3M17.fsa_assembly.RAST.CDS.4394 or I3M17.fsa_assembly.RAST.CDS.2940 or I3M17.fsa_assembly.RAST.CDS.3628)

1317. methionyl aminopeptidase
   H2O + gly glu L ⇌ Glycine + L Glutamate  (cytosol_0)
   Note: PROTEIN_ASSOCIATION:(I3M17.fsa_assembly.RAST.CDS.2940 or I3M17.fsa_assembly.RAST.CDS.4394 or I3M17.fsa_assembly.RAST.CDS.3628)

1318. N2 Acetyl L ornithine L glutamate N acetyltransferase
   L Glutamate + N Acetylornithine ⇌ N Acetyl L glutamate + Ornithine  (cytosol_0)
   Note: PROTEIN_ASSOCIATION:I3M17.fsa_assembly.RAST.CDS.3710

1319. N2 Acetyl L ornithine amidohydrolase
   H2O + N Acetylornithine ⇌ Ornithine + Acetate  (cytosol_0)
   Note: PROTEIN_ASSOCIATION:I3M17.fsa_assembly.RAST.CDS.2580

1320. UDP 3 O 3R 3 hydroxymyristoyl N acetylglucosamine amidohydrolase
   H2O + UDP 3 O beta hydroxymyristoyl N acetylglucosamine ⇌ Acetate + UDP 3 O beta hydroxymyristoyl D glucosamine  (cytosol_0)
   Note: PROTEIN_ASSOCIATION:I3M17.fsa_assembly.RAST.CDS.2049

1321. N acetyl L citrulline amidohydrolase
   H2O + N Acetyl L citrulline ⇌ Acetate + Citrulline  (cytosol_0)
   Note: PROTEIN_ASSOCIATION:I3M17.fsa_assembly.RAST.CDS.2580

1322. 3R 3 hydroxymyristoyl acyl carrier protein UDP 3 O 3R 3 hydroxymyristoyl alpha D glucosamine N acetyltransferase
   UDP 3 O beta hydroxymyristoyl D glucosamine + HMA → ACP + UDP 2 3 bis3 hydroxytetradecanoylglucosamine  (cytosol_0)
   Note: PROTEIN_ASSOCIATION:I3M17.fsa_assembly.RAST.CDS.2048

1323. UDP 2 3 bis3 hydroxytetradecanoylglucosamine 2 3 bis 3 hydroxytetradecanoyl alpha D glucosaminyl 1 phosphate 2 3 bis3 hydroxytetradecanoyl glucosaminyltransferase
   UDP 2 3 bis3 hydroxytetradecanoylglucosamine + Lipid X ⇌ UDP + Lipid A disaccharide  (cytosol_0)
   Note: PROTEIN_ASSOCIATION:I3M17.fsa_assembly.RAST.CDS.4903

1324. ATP 2 3 2 3 tetrakis3 hydroxytetradecanoyl D glucosaminyl beta D 1 6 glucosaminyl alpha phosphate 4 O phosphotransferase
   ATP + Lipid A disaccharide → H plus + ADP + Lipid IVA  (cytosol_0)
   Note: PROTEIN_ASSOCIATION:I3M17.fsa_assembly.RAST.CDS.1625

1325. R04326
   2 H plus + Tetrahydrofolate + N Formyl GAR ⇌ H2O + 5 10 Methenyltetrahydrofolate + GAR  (cytosol_0)
   Note: PROTEIN_ASSOCIATION:I3M17.fsa_assembly.RAST.CDS.4704

1326. 5 10 methylenetetrahydrofolate NADP plus oxidoreductase
   NADP + 5 10 Methylenetetrahydrofolate ⇌ NADPH + 5 10 Methenyltetrahydrofolate  (cytosol_0)
   Note: PROTEIN_ASSOCIATION:I3M17.fsa_assembly.RAST.CDS.4892

1327. S Aminomethyldihydrolipoylprotein 6S tetrahydrofolate aminomethyltransferase ammonia forming
   H2O + 5 10 Methenyltetrahydrofolate ⇌ H plus + 5 Formyltetrahydrofolate  (cytosol_0)
   Note: PROTEIN_ASSOCIATION:I3M17.fsa_assembly.RAST.CDS.2234

1328. isopentadecanoyl phosphatidylserine decarboxylase
   2 H plus + Diisopentadecanoylphosphatidylserine → CO2 + Diisopentadecanoylphosphatidylethanolamine  (cytosol_0)
   Note: PROTEIN_ASSOCIATION:I3M17.fsa_assembly.RAST.CDS.4776

1329. S hydroxydecanoyl CoA NAD plus oxidoreductase
   NAD + S Hydroxydecanoyl CoA ⇌ H plus + NADH + 3 Oxodecanoyl CoA  (cytosol_0)
   Note: PROTEIN_ASSOCIATION:I3M17.fsa_assembly.RAST.CDS.2671

1330. D Altronate NAD plus 3 oxidoreductase
   NAD + D Altronate ⇌ H plus + NADH + D Tagaturonate  (cytosol_0)
   Note: PROTEIN_ASSOCIATION:(I3M17.fsa_assembly.RAST.CDS.4054 or I3M17.fsa_assembly.RAST.CDS.4054)

1331. meso 2 6 diaminoheptanedioate carboxy lyase L lysine forming
   H plus + meso 2 6 Diaminopimelate → CO2 + L Lysine  (cytosol_0)
   Note: PROTEIN_ASSOCIATION:(I3M17.fsa_assembly.RAST.CDS.2172 or I3M17.fsa_assembly.RAST.CDS.5174 or I3M17.fsa_assembly.RAST.CDS.5171)

1332. L leucine NAD plus oxidoreductase deaminating
   NAD + H2O + L Leucine ⇌ H plus + NADH + NH3 + 4MOP  (cytosol_0)
   Note: PROTEIN_ASSOCIATION:I3M17.fsa_assembly.RAST.CDS.3490

1333. S 3 hydroxyacyl CoA NAD plus oxidoreductase
   4 H plus + NAD + 3S 3 Hydroxyadipyl CoA ⇌ NADH + 3 Oxoadipyl CoA  (cytosol_0)
   Note: PROTEIN_ASSOCIATION:I3M17.fsa_assembly.RAST.CDS.4197

1334. Octanoyl acyl carrier protein malonyl CoA C acyltransferasedecarboxylating oxoacyl and enoyl reducing
   H plus + NADH + 2E Octenoyl acp → NAD + Octanoyl ACP  (cytosol_0)
   Note: PROTEIN_ASSOCIATION:I3M17.fsa_assembly.RAST.CDS.4736

1335. Octanoyl acyl carrier protein malonyl acyl carrier protein C acyltransferase decarboxylating
   Malonyl acyl carrierprotein + Octanoyl ACP → CO2 + ACP + 3 oxodecanoyl acp  (cytosol_0)
   Note: PROTEIN_ASSOCIATION:(I3M17.fsa_assembly.RAST.CDS.4843 or I3M17.fsa_assembly.RAST.CDS.722)

1336. acyl acyl carrier protein synthetase n C10 0
   ATP + ACP + Decanoate → PPi + H plus + AMP + Decanoyl ACP  (cytosol_0)
   Note: PROTEIN_ASSOCIATION:I3M17.fsa_assembly.RAST.CDS.723

1337. 1 octadec 7 enoyl sn glycerol 3 phosphate O acyltransferase n C18 1
   H plus + Octadecenoyl ACP + 1 octadec 11 enoyl sn glycerol 3 phosphate → ACP + 1 2 dioctadec 11 enoyl sn glycerol 3 phosphate  (cytosol_0)
   Note: PROTEIN_ASSOCIATION:I3M17.fsa_assembly.RAST.CDS.2131

1338. 3 oxo glutaryl acp methyl ester synthase
   Malonyl acyl carrierprotein + Malonyl acp methyl ester ⇌ CO2 + ACP + 3 Ketoglutaryl ACP methyl ester  (cytosol_0)
   Note: PROTEIN_ASSOCIATION:(I3M17.fsa_assembly.RAST.CDS.722 or I3M17.fsa_assembly.RAST.CDS.4843)

1339. octanoyl GcvH transferase
   Octanoyl ACP + Gcv H ⇌ H plus + ACP + Octanoylated Gcv H  (cytosol_0)
   Note: PROTEIN_ASSOCIATION:I3M17.fsa_assembly.RAST.CDS.3569

1340. 11 methyl trans dodec 2 enoyl ACP NAD plus oxidoreductase A specific
   H plus + NADH + 11 methyl trans dodec 2 enoyl ACP → NAD + 11 methyl dodecanoyl ACP  (cytosol_0)
   Note: PROTEIN_ASSOCIATION:I3M17.fsa_assembly.RAST.CDS.4736

1341. gamma glutamyltranspeptidase family protein
   H plus + L Glutamate + L 3 Cyanoalanine → CO2 + H2O + gamma Glutamyl 3 aminopropiononitrile  (cytosol_0)
   Note: PROTEIN_ASSOCIATION:(I3M17.fsa_assembly.RAST.CDS.491 or I3M17.fsa_assembly.RAST.CDS.3171)

1342. 4 fumarylacetoacetate fumarylhydrolase
   H plus + Fumarate + Acetoacetate ⇌ H2O + Fumarylacetoacetate  (cytosol_0)
   Note: PROTEIN_ASSOCIATION:(I3M17.fsa_assembly.RAST.CDS.1424 or I3M17.fsa_assembly.RAST.CDS.4677 or I3M17.fsa_assembly.RAST.CDS.466)

1343. 6 7 Dimethyl 8 1 D ribityllumazine 6 7 dimethyl 8 1 D ribityllumazine 2 3 butanediyltransferase
   H plus + 2 6 7 Dimethyl 8 1 D ribityllumazine → Riboflavin + 4 1 D Ribitylamino 5 aminouracil  (cytosol_0)
   Note: PROTEIN_ASSOCIATION:I3M17.fsa_assembly.RAST.CDS.655

1344. 5 amino 6 D ribitylaminouracil butanedionetransferase
   3 4 dihydroxy 2 butanone4 phosphate + 4 1 D Ribitylamino 5 aminouracil → H plus + 2 H2O + Phosphate + 6 7 Dimethyl 8 1 D ribityllumazine  (cytosol_0)
   Note: PROTEIN_ASSOCIATION:I3M17.fsa_assembly.RAST.CDS.2263

1345. Phosphatidylserine decarboxylase n C16 0
   2 H plus + phosphatidylserine dihexadecanoyl → CO2 + phosphatidylethanolamine dihexadecanoyl  (cytosol_0)
   Note: PROTEIN_ASSOCIATION:I3M17.fsa_assembly.RAST.CDS.4776

1346. GDP L fucose NADP plus 4 oxidoreductase 3 5 epimerizing
   NADP + GDP L fucose ⇌ H plus + NADPH + GDP 4 dehydro D rhamnose  (cytosol_0)
   Note: PROTEIN_ASSOCIATION:I3M17.fsa_assembly.RAST.CDS.565

1347. L Glutamate NADP plus oxidoreductase deaminating
   NADP + H2O + L Glutamate ⇌ H plus + NADPH + 2 Oxoglutarate + NH3  (cytosol_0)
   Note: PROTEIN_ASSOCIATION:((I3M17.fsa_assembly.RAST.CDS.1922 or I3M17.fsa_assembly.RAST.CDS.3089) or I3M17.fsa_assembly.RAST.CDS.2617 or (I3M17.fsa_assembly.RAST.CDS.128 or I3M17.fsa_assembly.RAST.CDS.2616 or I3M17.fsa_assembly.RAST.CDS.4373))

1348. N2 Acetyl L ornithine 2 oxoglutarate aminotransferase
   2 Oxoglutarate + N Acetylornithine ⇌ L Glutamate + 2 Acetamido 5 oxopentanoate  (cytosol_0)
   Note: PROTEIN_ASSOCIATION:I3M17.fsa_assembly.RAST.CDS.3708

1349. 5 Glutamyl peptide amino acid 5 glutamyltransferase
   L Glutamate + L 3 Cyanoalanine ⇌ H2O + gamma Glutamyl beta cyanoalanine  (cytosol_0)
   Note: PROTEIN_ASSOCIATION:(I3M17.fsa_assembly.RAST.CDS.3171 or I3M17.fsa_assembly.RAST.CDS.491)

1350. L glutamate tRNAGlu ligase AMP forming
   ATP + L Glutamate + tRNA Glu → PPi + H plus + AMP + L Glutamyl tRNA Glu  (cytosol_0)
   Note: PROTEIN_ASSOCIATION:(I3M17.fsa_assembly.RAST.CDS.3506 or I3M17.fsa_assembly.RAST.CDS.3506)

1351. glycerol 3 phosphate acyltransferase C18 1
   2 H plus + Glycerol 3 phosphate + Octadecenoyl ACP → ACP + 1 octadec 11 enoyl sn glycerol 3 phosphate  (cytosol_0)
   Note: PROTEIN_ASSOCIATION:I3M17.fsa_assembly.RAST.CDS.2813

1352. 2 5 Diamino 6 hydroxy 4 5 phosphoribosylamino pyrimidine 2 aminohydrolase
   H plus + H2O + 2 5 Diamino 6 5 phosphoribosylamino 4 pyrimidineone → NH3 + 5 Amino 6 5 phosphoribosylaminouracil  (cytosol_0)
   Note: PROTEIN_ASSOCIATION:I3M17.fsa_assembly.RAST.CDS.4835

1353. 5 amino 6 5 phosphoribitylaminouracil NADP plus 1 oxidoreductase
   NADP + 5 Amino 6 5 phosphoribitylaminouracil ⇌ H plus + NADPH + 5 Amino 6 5 phosphoribosylaminouracil  (cytosol_0)
   Note: PROTEIN_ASSOCIATION:I3M17.fsa_assembly.RAST.CDS.4835

1354. D Glucitol NAD plus 2 oxidoreductase
   NAD + Sorbitol ⇌ H plus + NADH + D Fructose  (cytosol_0)
   Note: PROTEIN_ASSOCIATION:(I3M17.fsa_assembly.RAST.CDS.4244 or I3M17.fsa_assembly.RAST.CDS.1721)

1355. L Alanine NAD plus oxidoreductase deaminating
   NAD + H2O + L Alanine ⇌ H plus + NADH + NH3 + Pyruvate  (cytosol_0)
   Note: PROTEIN_ASSOCIATION:(I3M17.fsa_assembly.RAST.CDS.2043 or I3M17.fsa_assembly.RAST.CDS.3540 or I3M17.fsa_assembly.RAST.CDS.3001)

1356. GTP pyruvate 2 O phosphotransferase
   GTP + Pyruvate → H plus + Phosphoenolpyruvate + GDP  (cytosol_0)
   Note: PROTEIN_ASSOCIATION:I3M17.fsa_assembly.RAST.CDS.725

1357. L tyrosine carboxy lyase tyramine forming
   H plus + L Tyrosine → CO2 + Tyramine  (cytosol_0)
   Note: PROTEIN_ASSOCIATION:I3M17.fsa_assembly.RAST.CDS.2335

1358. N Ribosylnicotinamide orthophosphate ribosyltransferase
   Phosphate + N Ribosylnicotinamide ⇌ H plus + Ribose 1 phosphate + Nicotinamide  (cytosol_0)
   Note: PROTEIN_ASSOCIATION:(I3M17.fsa_assembly.RAST.CDS.3408 or I3M17.fsa_assembly.RAST.CDS.2829)

1359. L homoserine NADP plus oxidoreductase
   NADP + L Homoserine ⇌ H plus + NADPH + L Aspartate4 semialdehyde  (cytosol_0)
   Note: PROTEIN_ASSOCIATION:(I3M17.fsa_assembly.RAST.CDS.919 or I3M17.fsa_assembly.RAST.CDS.4574 or I3M17.fsa_assembly.RAST.CDS.4112)

1360. ATP cobinamide Cobeta adenosyltransferase
   H plus + ATP + Cobinamide → Triphosphate + Adenosyl cobinamide  (cytosol_0)
   Note: PROTEIN_ASSOCIATION:I3M17.fsa_assembly.RAST.CDS.2127

1361. 2 amino 4 hydroxy 6 erythro 1 2 3 trihydroxypropyl dihydropteridine triphosphate lyase
   7 8 Dihydroneopterin 3 triphosphate ⇌ Triphosphate + 6 Pyruvoyltetrahydropterin  (cytosol_0)
   Note: PROTEIN_ASSOCIATION:(I3M17.fsa_assembly.RAST.CDS.4902 or I3M17.fsa_assembly.RAST.CDS.2103)

1362. adenylate kinase Inorganic triphosphate
   AMP + Triphosphate ⇌ PPi + ADP  (cytosol_0)
   Note: PROTEIN_ASSOCIATION:I3M17.fsa_assembly.RAST.CDS.2202

1363. polyphosphate kinase
   PPi + H plus + ATP ⇌ ADP + Triphosphate  (cytosol_0)
   Note: PROTEIN_ASSOCIATION:(I3M17.fsa_assembly.RAST.CDS.4764 or I3M17.fsa_assembly.RAST.CDS.5100)

1364. rxn42230
   2 ATP + Reduced Flavoproteins + 2 CbiII ⇌ 3 H plus + 2 Triphosphate + 2 Adenosyl cobinamide + Oxidized Flavoproteins  (cytosol_0)
   Note: PROTEIN_ASSOCIATION:I3M17.fsa_assembly.RAST.CDS.2127

1365. Coproporphyrinogen oxygen oxidoreductasedecarboxylating
   2 H plus + O2 + CoproporphyrinogenIII → 2 CO2 + 2 H2O + ProtoporphyrinogenIX  (cytosol_0)
   Note: PROTEIN_ASSOCIATION:I3M17.fsa_assembly.RAST.CDS.657

1366. R02750
   H plus + ADP + deoxyribose 5 phosphate ⇌ ATP + Thyminose  (cytosol_0)
   Note: PROTEIN_ASSOCIATION:(I3M17.fsa_assembly.RAST.CDS.1646 or I3M17.fsa_assembly.RAST.CDS.4550)

1367. sulphite reductase
   3 H2O + H2S + 3 Oxidizedferredoxin ⇌ 6 H plus + Sulfite + 3 Reducedferredoxin  (cytosol_0)
   Note: PROTEIN_ASSOCIATION:I3M17.fsa_assembly.RAST.CDS.2177

1368. 5 6 7 8 tetrahydrobiopterin NADP plus oxidoreductase
   H plus + NADPH + Dihydrobiopterin ⇌ NADP + Tetrahydrobiopterin  (cytosol_0)
   Note: PROTEIN_ASSOCIATION:(I3M17.fsa_assembly.RAST.CDS.11 or I3M17.fsa_assembly.RAST.CDS.2394 or I3M17.fsa_assembly.RAST.CDS.3198)

1369. L phenylalanine tetrahydrobiopterin oxygen oxidoreductase4 hydroxylating
   L Phenylalanine + O2 + Tetrahydrobiopterin → L Tyrosine + 4a Hydroxytetrahydrobiopterin  (cytosol_0)
   Note: PROTEIN_ASSOCIATION:I3M17.fsa_assembly.RAST.CDS.1563

1370. L tyrosine 2 oxoglutarate aminotransferase
   2 Oxoglutarate + L Tyrosine ⇌ L Glutamate + p hydroxyphenylpyruvate  (cytosol_0)
   Note: PROTEIN_ASSOCIATION:((I3M17.fsa_assembly.RAST.CDS.2462 or I3M17.fsa_assembly.RAST.CDS.3572 or I3M17.fsa_assembly.RAST.CDS.2911 or I3M17.fsa_assembly.RAST.CDS.1292) or I3M17.fsa_assembly.RAST.CDS.2911 or I3M17.fsa_assembly.RAST.CDS.2911 or I3M17.fsa_assembly.RAST.CDS.1405)

1371. L Isoleucine 2 oxoglutarate aminotransferase
   2 Oxoglutarate + L Isoleucine ⇌ L Glutamate + 3MOP  (cytosol_0)
   Note: PROTEIN_ASSOCIATION:(I3M17.fsa_assembly.RAST.CDS.1291 or I3M17.fsa_assembly.RAST.CDS.2126)

1372. L glutamine D fructose 6 phosphate isomerase deaminating
   D fructose 6 phosphate + L Glutamine ⇌ L Glutamate + D Glucosamine phosphate  (cytosol_0)
   Note: PROTEIN_ASSOCIATION:I3M17.fsa_assembly.RAST.CDS.71

1373. L Cysteine 2 oxoglutarate aminotransferase
   2 Oxoglutarate + L Cysteine ⇌ L Glutamate + Mercaptopyruvate  (cytosol_0)
   Note: PROTEIN_ASSOCIATION:(I3M17.fsa_assembly.RAST.CDS.3572 or I3M17.fsa_assembly.RAST.CDS.2462 or I3M17.fsa_assembly.RAST.CDS.1292 or I3M17.fsa_assembly.RAST.CDS.2911)

1374. L Glutamate ammonia ligase ADP forming
   ATP + L Glutamate + NH3 → H plus + ADP + Phosphate + L Glutamine  (cytosol_0)
   Note: PROTEIN_ASSOCIATION:(I3M17.fsa_assembly.RAST.CDS.1719 or I3M17.fsa_assembly.RAST.CDS.484)

1375. L aspartate L glutamine amido ligase AMP forming
   ATP + H2O + L Aspartate + L Glutamine → PPi + 2 H plus + AMP + L Glutamate + L Asparagine  (cytosol_0)
   Note: PROTEIN_ASSOCIATION:I3M17.fsa_assembly.RAST.CDS.4399

1376. methionyl aminopeptidase
   H2O + ala L glu L ⇌ L Glutamate + L Alanine  (cytosol_0)
   Note: PROTEIN_ASSOCIATION:(I3M17.fsa_assembly.RAST.CDS.3628 or I3M17.fsa_assembly.RAST.CDS.4394 or I3M17.fsa_assembly.RAST.CDS.2940)

1377. L glutamate ferredoxin oxidoreductase transaminating
   2 L Glutamate + 2 Oxidizedferredoxin ⇌ 2 H plus + 2 Oxoglutarate + L Glutamine + 2 Reducedferredoxin  (cytosol_0)
   Note: PROTEIN_ASSOCIATION:I3M17.fsa_assembly.RAST.CDS.4015

1378. L Aspartate 2 oxoglutarate aminotransferase
   2 Oxoglutarate + L Aspartate ⇌ Oxaloacetate + L Glutamate  (cytosol_0)
   Note: PROTEIN_ASSOCIATION:((I3M17.fsa_assembly.RAST.CDS.2911 or I3M17.fsa_assembly.RAST.CDS.1292 or I3M17.fsa_assembly.RAST.CDS.2462 or I3M17.fsa_assembly.RAST.CDS.3572) or I3M17.fsa_assembly.RAST.CDS.2911)

1379. glutathione gamma glutamylaminopeptidase
   H2O + GSH ⇌ L Glutamate + Cys Gly  (cytosol_0)
   Note: PROTEIN_ASSOCIATION:(I3M17.fsa_assembly.RAST.CDS.491 or I3M17.fsa_assembly.RAST.CDS.3171)

1380. chorismate L glutamine aminotransferase
   L Glutamine + Chorismate ⇌ L Glutamate + ADC  (cytosol_0)
   Note: PROTEIN_ASSOCIATION:(I3M17.fsa_assembly.RAST.CDS.1552 or I3M17.fsa_assembly.RAST.CDS.3088)

1381. L Valine 2 oxoglutarate aminotransferase
   2 Oxoglutarate + L Valine ⇌ L Glutamate + 3 Methyl 2 oxobutanoate  (cytosol_0)
   Note: PROTEIN_ASSOCIATION:(I3M17.fsa_assembly.RAST.CDS.2126 or I3M17.fsa_assembly.RAST.CDS.1291)

1382. L Leucine 2 oxoglutarate aminotransferase
   2 Oxoglutarate + L Leucine ⇌ L Glutamate + 4MOP  (cytosol_0)
   Note: PROTEIN_ASSOCIATION:(I3M17.fsa_assembly.RAST.CDS.2126 or I3M17.fsa_assembly.RAST.CDS.1291)

1383. L Glutamate NADP plus oxidoreductase transaminating
   NADP + 2 L Glutamate ⇌ H plus + NADPH + 2 Oxoglutarate + L Glutamine  (cytosol_0)
   Note: PROTEIN_ASSOCIATION:((I3M17.fsa_assembly.RAST.CDS.2616 or I3M17.fsa_assembly.RAST.CDS.4373 or I3M17.fsa_assembly.RAST.CDS.128) and I3M17.fsa_assembly.RAST.CDS.2617)

1384. 2 succinyl 5 enolpyruvyl 6 hydroxy 3 cyclohexene 1 carboxylate synthase
   H plus + 2 Oxoglutarate + Isochorismate → CO2 + 2 Succinyl 5 enolpyruvyl 6 hydroxy 3 cyclohexene 1 carboxylate  (cytosol_0)
   Note: PROTEIN_ASSOCIATION:I3M17.fsa_assembly.RAST.CDS.1618

1385. 2 succinyl 6 hydroxy 2 4 cyclohexadiene 1 carboxylate synthase
   2 Succinyl 5 enolpyruvyl 6 hydroxy 3 cyclohexene 1 carboxylate → Pyruvate + SHCHC  (cytosol_0)
   Note: PROTEIN_ASSOCIATION:Unknown

1386. 4 hydroxy 2 oxoglutarate glyoxylate lyase pyruvate forming
   4 Hydroxy 2 oxoglutarate ⇌ Pyruvate + Glyoxalate  (cytosol_0)
   Note: PROTEIN_ASSOCIATION:((I3M17.fsa_assembly.RAST.CDS.124 or I3M17.fsa_assembly.RAST.CDS.474) and (I3M17.fsa_assembly.RAST.CDS.474 or I3M17.fsa_assembly.RAST.CDS.124))

1387. 1 Deoxy D xylulose 5 phosphate pyruvate lyase carboxylating
   H plus + Pyruvate + Glyceraldehyde3 phosphate → CO2 + 1 deoxy D xylulose5 phosphate  (cytosol_0)
   Note: PROTEIN_ASSOCIATION:I3M17.fsa_assembly.RAST.CDS.2524

1388. pyridoxine 5 phosphate synthase
   1 deoxy D xylulose5 phosphate + 3 Amino 2 oxopropyl phosphate → H plus + 2 H2O + Phosphate + Pyridoxine phosphate  (cytosol_0)
   Note: PROTEIN_ASSOCIATION:I3M17.fsa_assembly.RAST.CDS.2714

1389. 10 methyl trans dodec 2 enoyl ACP NAD plus oxidoreductase A specific
   H plus + NADH + 10 methyl trans dodec 2 enoyl ACP → NAD + 10 methyl dodecanoyl ACP  (cytosol_0)
   Note: PROTEIN_ASSOCIATION:I3M17.fsa_assembly.RAST.CDS.4736